Tryptophan synthesis in Shewanella halifaxensis
Subsystem of Shewanella_halifaxensis_HAW-EB4_SEED_model (yw595/SEED), a genome-scale metabolic model of Shewanella halifaxensis. It holds 9 reactions and 7 genes.

reaction | equation | compartment | EC | gene rule | PMID
rxn00727: Chorismate pyruvate-lyase (amino-accepting) | L-Glutamine + Chorismate -> Pyruvate + L-Glutamate + H+ + Anthranilate | cytosol | 4.1.3.27 | peg.1647 and peg.1648 | -
rxn00791: N-(5-Phospho-D-ribosyl)anthranilate:pyrophosphate | Anthranilate + PRPP -> PPi + N-5-phosphoribosyl-anthranilate | cytosol | 2.4.2.18 | peg.1646 | -
rxn02508: N-(5-Phospho-beta-D-ribosyl)anthranilate ketol-isomerase | N-5-phosphoribosyl-anthranilate <-> 1-(2-carboxyphenylamino)-1-deoxyribulose 5-phosphate | cytosol | 5.3.1.24 | peg.1645 | -
rxn02507: 1-(2-Carboxyphenylamino)-1-deoxy-D-ribulose-5-phosphate | H+ + 1-(2-carboxyphenylamino)-1-deoxyribulose 5-phosphate -> H2O + CO2 + Indoleglycerol phosphate | cytosol | 4.1.1.48 | peg.1645 | -
rxn01682: (1S,2R)-1-C-(indol-3-yl)glycerol 3-phosphate | Indoleglycerol phosphate <-> Glyceraldehyde3-phosphate + indol | cytosol | 4.2.1.20 | peg.1643 and peg.1644 | -
rxn01964: L-Serine hydro-lyase (adding indoleglycerol-phosphate) | L-Serine + Indoleglycerol phosphate <-> H2O + L-Tryptophan + Glyceraldehyde3-phosphate | cytosol | 4.2.1.20 | peg.1643 and peg.1644 | -
rxn00474: L-Serine hydro-lyase (adding indoleglycerol-phosphate) | L-Serine + indol <-> H2O + L-Tryptophan | cytosol | 4.2.1.122, 4.2.1.20 | peg.1643 and peg.1644 | -
rxn03175: N-(5'-Phospho-D-ribosylformimino)-5-amino-1- | phosphoribosylformiminoaicar-phosphate <-> phosphoribulosylformimino-AICAR-phosphate | cytosol | 5.3.1.16 | peg.1808 | -
rxn00726: Chorismate pyruvate-lyase (amino-accepting) | NH3 + Chorismate -> H2O + Pyruvate + H+ + Anthranilate | cytosol | 4.1.3.27 | peg.1647 and peg.1648 | -